# Butanoate metabolism - Anaeromyxobacter sp. K
KEGG pathway ank00650
Organism: Anaeromyxobacter sp. K (Prokaryotes > Bacteria > Myxococcota > Anaeromyxobacter)
Genes are placed on KEGG's reference pathway by orthology. The organism may not use every step.
Only part of this genome's gene assignments is listed here.
Class: Metabolism > Carbohydrate metabolism

Reactions
* Acetyl-CoA <=> Acetoacetyl-CoA. 2 Acetyl-CoA <=> CoA + Acetoacetyl-CoA (R00238, EC 2.3.1.9). Catalysed by acetyl-CoA C-acetyltransferase: AnaeK_1499.
* (S)-3-Hydroxy-3-methylglutaryl-CoA => Acetoacetate + Acetyl-CoA. (S)-3-Hydroxy-3-methylglutaryl-CoA <=> Acetyl-CoA + Acetoacetate (R01360, EC 4.1.3.4). Catalysed by hydroxymethylglutaryl-CoA lyase: AnaeK_2214.
* Succinate <=> Fumarate. Quinone + Succinate <=> Hydroquinone + Fumarate (R02164, EC 1.3.5.1). Catalysed by succinate dehydrogenase flavoprotein subunit: AnaeK_2723, AnaeK_3019; succinate dehydrogenase iron-sulfur subunit: AnaeK_2724; succinate dehydrogenase cytochrome b subunit: AnaeK_2722.
* Pyruvate => (S)-2-Acetolactate. (S)-2-Acetolactate + CO2 <=> 2 Pyruvate (R00226, EC 2.2.1.6). Catalysed by acetolactate synthase I/II/III large subunit: AnaeK_1900.
* (R)-Acetoin <=> (R,R)-Butane-2,3-diol. (R,R)-Butane-2,3-diol + NAD+ <=> (R)-Acetoin + NADH + H+ (R02946, EC 1.1.1.4). Catalysed by meso-butanediol dehydrogenase / (S,S)-butanediol dehydrogenase / diacetyl reductase: AnaeK_3803.
* Diacetyl => (R)-Acetoin. (R)-Acetoin + NAD+ <=> Diacetyl + NADH + H+ (R02855, EC 1.1.1.303). Catalysed by meso-butanediol dehydrogenase / (S,S)-butanediol dehydrogenase / diacetyl reductase: AnaeK_3803.
* Diacetyl => (S)-Acetoin. Diacetyl + NADH + H+ <=> (S)-Acetoin + NAD+ (R09078, EC 1.1.1.304). Catalysed by meso-butanediol dehydrogenase / (S,S)-butanediol dehydrogenase / diacetyl reductase: AnaeK_3803.
* (S)-Acetoin <=> (S,S)-Butane-2,3-diol. (S,S)-Butane-2,3-diol + NAD+ <=> (S)-Acetoin + NADH + H+ (R03707, EC 1.1.1.76). Catalysed by meso-butanediol dehydrogenase / (S,S)-butanediol dehydrogenase / diacetyl reductase: AnaeK_3803.
* Pyruvate => Acetyl-CoA. 2 Reduced ferredoxin + Acetyl-CoA + CO2 + 2 H+ <=> 2 Oxidized ferredoxin + Pyruvate + CoA (R01196, EC 1.2.7.11). Catalysed by 2-oxoglutarate/2-oxoacid ferredoxin oxidoreductase subunit alpha: AnaeK_1919, AnaeK_3112; 2-oxoglutarate/2-oxoacid ferredoxin oxidoreductase subunit beta: AnaeK_1917, AnaeK_1920, AnaeK_3111.
* Butanoyl-CoA => Crotonoyl-CoA. Butanoyl-CoA + FAD <=> FADH2 + Crotonoyl-CoA (R01175, EC 1.3.8.1). Catalysed by butyryl-CoA dehydrogenase: AnaeK_2192.
* Crotonoyl-CoA <=> (S)-3-Hydroxybutanoyl-CoA. (S)-3-Hydroxybutanoyl-CoA <=> Crotonoyl-CoA + H2O (R03026, EC 4.2.1.17). Catalysed by 3-hydroxyacyl-CoA dehydrogenase / enoyl-CoA hydratase / 3-hydroxybutyryl-CoA epimerase: AnaeK_0436.
* (S)-3-Hydroxybutanoyl-CoA <=> Acetoacetyl-CoA. (S)-3-Hydroxybutanoyl-CoA + NAD+ <=> Acetoacetyl-CoA + NADH + H+ (R01975, EC 1.1.1.35). Catalysed by 3-hydroxyacyl-CoA dehydrogenase / enoyl-CoA hydratase / 3-hydroxybutyryl-CoA epimerase: AnaeK_0436.
* (S)-3-Hydroxybutanoyl-CoA <=> (R)-3-Hydroxybutanoyl-CoA (R03276, EC 5.1.2.3). Catalysed by 3-hydroxyacyl-CoA dehydrogenase / enoyl-CoA hydratase / 3-hydroxybutyryl-CoA epimerase: AnaeK_0436.
* meso-2,3-Butanediol <=> (R)-Acetoin. meso-2,3-Butanediol + NAD+ <=> (R)-Acetoin + NADH + H+ (R10505, EC 1.1.1.-). Catalysed by meso-butanediol dehydrogenase / (S,S)-butanediol dehydrogenase / diacetyl reductase: AnaeK_3803.
